Tyrosine metabolism in an organism or community that the file does not name
Subsystem of SRR9274971.asm1 (Gibbons-Lab/2021_microbiome_course_data), a genome-scale metabolic model of an organism or community that the file does not name. It holds 5 reactions and 3 genes.
The model file names no subsystems; reactions are grouped by the subsystem or pathway that their identifiers have in BiGG, VMH, KEGG or MetaCyc, so a group may be only a fragment of its pathway.

- Homogentisate + O2 → 4 Maleylacetoacetate + H+ in the cytosol. Homogentisateoxygen 1 2 oxidoreductase  decyclizing (EC 1.13.11.5), no gene assigned.
- 4 Maleylacetoacetate → 4 Fumarylacetoacetate in the cytosol. Maleylacetoacetate isomerase (EC 5.2.1.2), encoded by k141_376_3.
- 4 Fumarylacetoacetate + H2O → Acetoacetate + Fumarate + H+ in the cytosol. Fumarylacetoacetase (EC 3.7.1.2), no gene assigned.
- 2-Hydroxyhepta-2-4-dienedioate ⇌ 2-Oxohept-3-ene-1,7-dioate in the cytosol. 2-hydroxyhepta-2,4-diene-1,7-dioate isomerase, encoded by k141_493_8.
- 2-Oxohept-3-ene-1,7-dioate + H2O → 2,4-Dihydroxyhept-2-enedioate in the cytosol. 2-oxo-hept-3-ene-1,7-dioate hydratase (EC 4.2.1.-), encoded by k141_927_5.